Tyrosine, Tryptophan, and Phenylalanine Metabolism in an organism or community that the file does not name
Subsystem of iRHx_sap_KO_ppc.smbl (St659/SodalisFBAEvolution), a genome-scale metabolic model of an organism or community that the file does not name. It holds 19 reactions.
The model file names no subsystems; reactions are grouped by the subsystem or pathway that their identifiers have in BiGG, VMH, KEGG or MetaCyc, so a group may be only a fragment of its pathway.

1. 3-deoxy-D-arabino-heptulosonate 7-phosphate synthetase (DDPA), EC 2.5.1.54
   D-Erythrose 4-phosphate + H2O + Phosphoenolpyruvate -> 2-Dehydro-3-deoxy-D-arabino-heptonate 7-phosphate + Phosphate  (cytosol)
   Rhea http://identifiers.org/rhea/14720

2. 3-dehydroquinate synthase (DHQS), EC 4.2.3.4
   2-Dehydro-3-deoxy-D-arabino-heptonate 7-phosphate -> 3-Dehydroquinate + Phosphate  (cytosol)
   Rhea http://identifiers.org/rhea/21971

3. 3-dehydroquinate dehydratase, irreversible (DHQTi), EC 4.2.1.10
   3-Dehydroquinate <-> 3-Dehydroshikimate + H2O  (cytosol)
   Rhea http://identifiers.org/rhea/21099

4. Shikimate dehydrogenase (SHK3Dr), EC 1.1.1.25, 1.1.1.282
   3-Dehydroshikimate + H+ + Nicotinamide adenine dinucleotide phosphate - reduced <-> Nicotinamide adenine dinucleotide phosphate + Shikimate  (cytosol)
   Rhea http://identifiers.org/rhea/17739

5. Shikimate kinase (SHKK), EC 2.7.1.71
   ATP C10H12N5O13P3 + Shikimate -> ADP C10H12N5O10P2 + H+ + Shikimate 5-phosphate  (cytosol)
   Rhea http://identifiers.org/rhea/13122

6. 3-phosphoshikimate 1-carboxyvinyltransferase (PSCVT), EC 2.5.1.19
   Phosphoenolpyruvate + Shikimate 5-phosphate <-> 5-O-(1-Carboxyvinyl)-3-phosphoshikimate + Phosphate  (cytosol)
   Rhea http://identifiers.org/rhea/21259

7. Chorismate synthase (CHORS), EC 4.2.3.5
   5-O-(1-Carboxyvinyl)-3-phosphoshikimate -> Chorismate + Phosphate  (cytosol)
   Rhea http://identifiers.org/rhea/21023

8. Anthranilate synthase (ANS), EC 4.1.3.27
   Chorismate + L-Glutamine -> Anthranilate + L-Glutamate + H+ + Pyruvate  (cytosol)
   Rhea http://identifiers.org/rhea/21735

9. Anthranilate phosphoribosyltransferase (ANPRT), EC 2.4.2.18
   Anthranilate + 5-Phospho-alpha-D-ribose 1-diphosphate -> Diphosphate + N-(5-Phospho-D-ribosyl)anthranilate  (cytosol)
   Rhea http://identifiers.org/rhea/11771

10. Phosphoribosylanthranilate isomerase (irreversible) (PRAIi), EC 5.3.1.24
   N-(5-Phospho-D-ribosyl)anthranilate -> 1-(2-Carboxyphenylamino)-1-deoxy-D-ribulose 5-phosphate  (cytosol)
   Rhea http://identifiers.org/rhea/21541

11. Indole-3-glycerol-phosphate synthase (IGPS), EC 4.1.1.48
   1-(2-Carboxyphenylamino)-1-deoxy-D-ribulose 5-phosphate + H+ -> C'-(3-Indolyl)-glycerol 3-phosphate + CO2 + H2O  (cytosol)
   Rhea http://identifiers.org/rhea/23479

12. Tryptophan synthase (indoleglycerol phosphate) (TRPS1), EC 4.2.1.20
   C'-(3-Indolyl)-glycerol 3-phosphate + L-Serine -> Glyceraldehyde 3-phosphate + H2O + L-Tryptophan  (cytosol)
   Rhea http://identifiers.org/rhea/10535

13. Tryptophan synthase (indoleglycerol phosphate) (TRPS3), EC 4.1.2.8, 4.2.1.20
   C'-(3-Indolyl)-glycerol 3-phosphate -> Glyceraldehyde 3-phosphate + Indole  (cytosol)
   Rhea http://identifiers.org/rhea/14082

14. Tryptophan synthase (indole) (TRPS2), EC 4.2.1.122, 4.2.1.20
   Indole + L-Serine -> H2O + L-Tryptophan  (cytosol)
   Rhea http://identifiers.org/rhea/26434

15. Phenylalanine transaminase (PHETA1), EC 2.6.1.1, 2.6.1.5, 2.6.1.57
   2-Oxoglutarate + L-Phenylalanine <-> L-Glutamate + Phenylpyruvate  (cytosol)

16. Tyrosine transaminase (TYRTA), EC 2.6.1.1, 2.6.1.5, 2.6.1.57
   2-Oxoglutarate + L-Tyrosine <-> 3-(4-Hydroxyphenyl)pyruvate + L-Glutamate  (cytosol)
   Rhea http://identifiers.org/rhea/15096

17. Chorismate mutase (CHORM), EC 5.4.99.5
   Chorismate -> Prephenate  (cytosol)
   Rhea http://identifiers.org/rhea/13900

18. Prephenate dehydrogenase (PPND), EC 1.3.1.12
   Nicotinamide adenine dinucleotide + Prephenate -> 3-(4-Hydroxyphenyl)pyruvate + CO2 + Nicotinamide adenine dinucleotide - reduced  (cytosol)
   Rhea http://identifiers.org/rhea/13871

19. Prephenate dehydratase (PPNDH), EC 4.2.1.51, 4.2.1.91
   H+ + Prephenate -> CO2 + H2O + Phenylpyruvate  (cytosol)